One subsystem of CFT073 (PaulineGHG/aucomana), a genome-scale metabolic model of an organism or community that the file does not name: 8 reactions and 29 genes.

1. Acetate kinase
   ATP + acetate <-> ADP + acetyl phosphate  (cytosol)
   Genes: (c4530) or (c2838)

2. Phosphate acetyltransferase
   phosphate + acetyl-CoA <-> CoA + acetyl phosphate  (cytosol)
   Genes: (c2983) or (c2840) or (c2988)

3. Formate hydrogenlyase
   H+ + formate -> H2 + CO2  (cytosol)
   Genes: (c3282) or (c3284) or (c3283) or (c3281) or (c3279) or (c3280)

4. Fumarate hydratase class II
   (S)-malate <-> H2O + fumarate  (cytosol)
   Genes: (c2003) or (c2004) or (c5127)

5. Fumarate reductase 13 kDa hydrophobic protein
   a menaquinol + fumarate <-> a menaquinone + succinate  (cytosol)
   Genes: (c5241) or (c5239) or (c5240) or (c5242)

6. NAD-dependent malic enzyme
   (S)-malate + NAD+ <-> oxaloacetate + NADH + H+  (cytosol)
   Genes: (c2751) or (c0885) or (c4396) or (c1912) or (c3991)

7. (R)-2-Methyl-3-oxopropanoyl-CoA CoA-carbonylmutase
   (R)-methylmalonyl-CoA <-> succinyl-CoA  (cytosol)
   Genes: c3498

8. Putative conserved protein
   acetyl-CoA + formate <-> pyruvate + CoA  (cytosol)
   Genes: (c3103) or (c0908) or (c3872) or (c4537) or (c4910 and c4537) or (c4910)

Subsystem: (S)-lactate fermentation to propanoate, acetate and hydrogen